One subsystem of AGORA2 Escherichia coli p0305293 12, a genome-scale metabolic model of Escherichia coli p0305293 12, version 2.01: 1143 reactions (part 4 of 6).

682. Isoniazid diffusion extracellular to periplasm
   Isoniazid [extracellular space] <=> Isoniazid [periplasm]

683. Isoniazid permease, periplasmatic
   Isoniazid [periplasm] <=> Isoniazid [cytosol]

684. Isosorbide 5-Mononitrate 2-Beta-D-Glucuronide diffusion extracellular to periplasm
   Isosorbide 5-Mononitrate 2-Beta-D-Glucuronide [extracellular space] <=> Isosorbide 5-Mononitrate 2-Beta-D-Glucuronide [periplasm]

685. Glucuronate transport in via proton symport Isosorbide 5-Mononitrate 2-Beta-D-Glucuronide, periplasmatic
   proton [periplasm] + Isosorbide 5-Mononitrate 2-Beta-D-Glucuronide [periplasm] => proton [cytosol] + Isosorbide 5-Mononitrate 2-Beta-D-Glucuronide [cytosol]

686. beta-glucuronidase reaction product export Isosorbide 5-Mononitrate, periplasmatic
   Isosorbide 5-Mononitrate [cytosol] => Isosorbide 5-Mononitrate [periplasm]

687. Isosorbide 5-Mononitrate  diffusion extracellular to periplasm
   Isosorbide 5-Mononitrate [extracellular space] <=> Isosorbide 5-Mononitrate [periplasm]

688. Ketoprofen Glucuronide diffusion extracellular to periplasm
   Ketoprofen Glucuronide [extracellular space] <=> Ketoprofen Glucuronide [periplasm]

689. Glucuronate transport in via proton symport Ketoprofen Glucuronide, periplasmatic
   proton [periplasm] + Ketoprofen Glucuronide [periplasm] => proton [cytosol] + Ketoprofen Glucuronide [cytosol]

690. beta-glucuronidase reaction product export Ketoprofen (2-(3-Benzoylphenyl)Propionic Acid), periplasmatic
   Ketoprofen (2-(3-Benzoylphenyl)Propionic Acid) [cytosol] => Ketoprofen (2-(3-Benzoylphenyl)Propionic Acid) [periplasm]

691. Ketoprofen (2-(3-Benzoylphenyl)Propionic Acid) diffusion extracellular to periplasm
   Ketoprofen (2-(3-Benzoylphenyl)Propionic Acid) [extracellular space] <=> Ketoprofen (2-(3-Benzoylphenyl)Propionic Acid) [periplasm]

692. potassium diffusion extracellular to periplasm
   potassium [extracellular space] <=> potassium [periplasm]

693. potassium transport via uniport reversible (facilitated diffusion), periplasmatic
   potassium [periplasm] <=> potassium [cytosol]

694. potassium proton antiporter irreversible, periplasmatic
   proton [periplasm] + potassium [cytosol] => proton [cytosol] + potassium [periplasm]

695. Lactulose diffusion extracellular to periplasm
   Lactulose [extracellular space] <=> Lactulose [periplasm]

696. Lactulose transport via proton symport, periplasmatic
   proton [periplasm] + Lactulose [periplasm] <=> proton [cytosol] + Lactulose [cytosol]

697. D-lactate diffusion extracellular to periplasm
   D-lactate [extracellular space] <=> D-lactate [periplasm]

698. D-Lactate Transport via Proton Symport, periplasmatic
   proton [periplasm] + D-lactate [periplasm] <=> proton [cytosol] + D-lactate [cytosol]

699. L-lactate diffusion extracellular to periplasm
   L-lactate [extracellular space] <=> L-lactate [periplasm]

700. L-Lactate Reversible Transport via Proton Symport, periplasmatic
   proton [periplasm] + L-lactate [periplasm] <=> proton [cytosol] + L-lactate [cytosol]

701. Lactose diffusion extracellular to periplasm
   Lactose [extracellular space] <=> Lactose [periplasm]

702. lactose transport via ABC system (import), periplasmatic
   ATP [cytosol] + Water [cytosol] + Lactose [periplasm] => ADP [cytosol] + proton [cytosol] + Lactose [cytosol] + hydrogenphosphate [cytosol]

703. Lactose transport via proton symport, periplasmatic
   proton [periplasm] + Lactose [periplasm] <=> proton [cytosol] + Lactose [cytosol]

704. L-cysteate(1-) diffusion extracellular to periplasm
   L-cysteate(1-) [extracellular space] <=> L-cysteate(1-) [periplasm]

705. L-cysteate transport via ABC system, periplasmatic
   L-cysteate(1-) [periplasm] + ATP [cytosol] + Water [cytosol] => L-cysteate(1-) [cytosol] + ADP [cytosol] + proton [cytosol] + hydrogenphosphate [cytosol]

706. L-leucine diffusion extracellular to periplasm
   L-leucine [extracellular space] <=> L-leucine [periplasm]

707. L-leucine transport via ABC system, periplasmatic
   ATP [cytosol] + Water [cytosol] + L-leucine [periplasm] => ADP [cytosol] + proton [cytosol] + L-leucine [cytosol] + hydrogenphosphate [cytosol]

708. L-leucine reversible transport via proton symport, periplasmatic
   proton [periplasm] + L-leucine [periplasm] <=> proton [cytosol] + L-leucine [cytosol]

709. beta-glucuronidase reaction product export Losartan-E3174/ losartan-M6, periplasmatic
   Losartan-E3174/ losartan-M6 [cytosol] => Losartan-E3174/ losartan-M6 [periplasm]

710. Losartan-E3174/ losartan-M6 diffusion extracellular to periplasm
   Losartan-E3174/ losartan-M6 [extracellular space] <=> Losartan-E3174/ losartan-M6 [periplasm]

711. Losartan-N1-glucuronide diffusion extracellular to periplasm
   Losartan-N1-glucuronide [extracellular space] <=> Losartan-N1-glucuronide [periplasm]

712. Glucuronate transport in via proton symport Losartan-N1-glucuronide, periplasmatic
   proton [periplasm] + Losartan-N1-glucuronide [periplasm] => proton [cytosol] + Losartan-N1-glucuronide [cytosol]

713. Losartan-M4 (glucuronide derivative) diffusion extracellular to periplasm
   Losartan-M4 (glucuronide derivative) [extracellular space] <=> Losartan-M4 (glucuronide derivative) [periplasm]

714. Glucuronate transport in via proton symport Losartan-M4 (glucuronide derivative), periplasmatic
   proton [periplasm] + Losartan-M4 (glucuronide derivative) [periplasm] => proton [cytosol] + Losartan-M4 (glucuronide derivative) [cytosol]

715. Losartan-N2-glucuronide / Losartan-M7 diffusion extracellular to periplasm
   Losartan-N2-glucuronide / Losartan-M7 [extracellular space] <=> Losartan-N2-glucuronide / Losartan-M7 [periplasm]

716. Glucuronate transport in via proton symport Losartan-N2-glucuronide / Losartan-M7, periplasmatic
   proton [periplasm] + Losartan-N2-glucuronide / Losartan-M7 [periplasm] => proton [cytosol] + Losartan-N2-glucuronide / Losartan-M7 [cytosol]

717. beta-glucuronidase reaction product export Losartan, periplasmatic
   Losartan [cytosol] => Losartan [periplasm]

718. Losartan diffusion extracellular to periplasm
   Losartan [extracellular space] <=> Losartan [periplasm]

719. Maltohexaose diffusion extracellular to periplasm
   Maltohexaose [extracellular space] <=> Maltohexaose [periplasm]

720. maltohexaose transport via ABC system, periplasmatic
   ATP [cytosol] + Water [cytosol] + Maltohexaose [periplasm] => ADP [cytosol] + proton [cytosol] + Maltohexaose [cytosol] + hydrogenphosphate [cytosol]

721. maltotriose diffusion extracellular to periplasm
   maltotriose [extracellular space] <=> maltotriose [periplasm]

722. Maltotriose transport via ABC system, periplasmatic, EC 3.6.3
   ATP [cytosol] + Water [cytosol] + maltotriose [periplasm] => ADP [cytosol] + proton [cytosol] + maltotriose [cytosol] + hydrogenphosphate [cytosol]

723. Maltose diffusion extracellular to periplasm
   Maltose [extracellular space] <=> Maltose [periplasm]

724. maltose transport via ABC system, periplasmatic, EC 3.6.3.19
   ATP [cytosol] + Water [cytosol] + Maltose [periplasm] => ADP [cytosol] + proton [cytosol] + Maltose [cytosol] + hydrogenphosphate [cytosol]

725. maltose transport via PEP:Pyr PTS, periplasmatic
   Maltose [periplasm] + Phosphoenolpyruvate [cytosol] => Maltose 6-phosphate [cytosol] + Pyruvate [cytosol]

726. (S)-malate(2-) diffusion extracellular to periplasm
   L-malate [extracellular space] <=> L-malate [periplasm]

727. Malate transport via proton symport (2 H), periplasmatic
   2 proton [periplasm] + L-malate [periplasm] => 2 proton [cytosol] + L-malate [cytosol]

728. D-Mannose 6-phosphate diffusion extracellular to periplasm
   D-Mannose 6-phosphate [extracellular space] <=> D-Mannose 6-phosphate [periplasm]

729. Mannose-6-phosphate transport via phosphate antiport, periplasmatic
   D-Mannose 6-phosphate [periplasm] + 2 hydrogenphosphate [cytosol] => D-Mannose 6-phosphate [cytosol] + 2 hydrogenphosphate [periplasm]

730. mannotriose (beta-1,4) diffusion extracellular to periplasm
   mannotriose (beta-1,4) [extracellular space] <=> mannotriose (beta-1,4) [periplasm]

731. mannotriose transport via ABC transporter, periplasmatic
   ATP [cytosol] + Water [cytosol] + mannotriose (beta-1,4) [periplasm] => ADP [cytosol] + proton [cytosol] + mannotriose (beta-1,4) [cytosol] + hydrogenphosphate [cytosol]

732. D-Mannose diffusion extracellular to periplasm
   D-Mannose [extracellular space] <=> D-Mannose [periplasm]

733. mannose transport via ABC transporter, periplasmatic
   ATP [cytosol] + Water [cytosol] + D-Mannose [periplasm] => ADP [cytosol] + proton [cytosol] + D-Mannose [cytosol] + hydrogenphosphate [cytosol]

734. D-mannose transport via PEP:Pyr PTS, periplasmatic
   D-Mannose [periplasm] + Phosphoenolpyruvate [cytosol] => D-Mannose 6-phosphate [cytosol] + Pyruvate [cytosol]

735. Midazolam-Glucuronide diffusion extracellular to periplasm
   Midazolam-Glucuronide [extracellular space] <=> Midazolam-Glucuronide [periplasm]

736. Glucuronate transport in via proton symport Midazolam-glucuronide, periplasmatic
   proton [periplasm] + Midazolam-Glucuronide [periplasm] => proton [cytosol] + Midazolam-Glucuronide [cytosol]

737. Midazolam Glucuronide diffusion extracellular to periplasm
   Midazolam Glucuronide [extracellular space] <=> Midazolam Glucuronide [periplasm]

738. Glucuronate transport in via proton symport Midazolam Glucuronide, periplasmatic
   proton [periplasm] + Midazolam Glucuronide [periplasm] => proton [cytosol] + Midazolam Glucuronide [cytosol]

739. beta-glucuronidase reaction product export Midazolam, periplasmatic
   Midazolam [cytosol] => Midazolam [periplasm]

740. Midazolam diffusion extracellular to periplasm
   Midazolam [extracellular space] <=> Midazolam [periplasm]

741. Melibiose diffusion extracellular to periplasm
   Melibiose [extracellular space] <=> Melibiose [periplasm]

742. Melibiose transport in via symport, reversible, periplasmatic
   proton [periplasm] + Melibiose [periplasm] <=> proton [cytosol] + Melibiose [cytosol]

743. methanol diffusion extracellular to periplasm
   methanol [extracellular space] <=> methanol [periplasm]

744. Methanol Diffusion, periplasmatic
   methanol [periplasm] <=> methanol [cytosol]

745. L-methionyl-L-alanine diffusion extracellular to periplasm
   L-methionyl-L-alanine [extracellular space] <=> L-methionyl-L-alanine [periplasm]

746. L-methionyl-L-alanine transport via ABC system, periplasmatic
   ATP [cytosol] + Water [cytosol] + L-methionyl-L-alanine [periplasm] => ADP [cytosol] + proton [cytosol] + L-methionyl-L-alanine [cytosol] + hydrogenphosphate [cytosol]

747. L-methionine-R-sulfoxide diffusion extracellular to periplasm
   L-methionine-R-sulfoxide [extracellular space] <=> L-methionine-R-sulfoxide [periplasm]

748. L-methionine R-oxide transport via ABC system, periplasmatic
   ATP [cytosol] + Water [cytosol] + L-methionine-R-sulfoxide [periplasm] => ADP [cytosol] + proton [cytosol] + L-methionine-R-sulfoxide [cytosol] + hydrogenphosphate [cytosol]

749. L-Methionine Sulfoxide diffusion extracellular to periplasm
   L-Methionine Sulfoxide [extracellular space] <=> L-Methionine Sulfoxide [periplasm]

750. L-methionine S-oxide transport via ABC system, periplasmatic
   ATP [cytosol] + Water [cytosol] + L-Methionine Sulfoxide [periplasm] => ADP [cytosol] + proton [cytosol] + L-Methionine Sulfoxide [cytosol] + hydrogenphosphate [cytosol]

751. D-Methionine diffusion extracellular to periplasm
   D-Methionine [extracellular space] <=> D-Methionine [periplasm]

752. D-methionine transport via ABC system, periplasmatic
   ATP [cytosol] + Water [cytosol] + D-Methionine [periplasm] => ADP [cytosol] + proton [cytosol] + D-Methionine [cytosol] + hydrogenphosphate [cytosol]

753. L-methionine diffusion extracellular to periplasm
   L-methionine [extracellular space] <=> L-methionine [periplasm]

754. L-methionine transport via ABC system, periplasmatic
   ATP [cytosol] + Water [cytosol] + L-methionine [periplasm] => ADP [cytosol] + proton [cytosol] + L-methionine [cytosol] + hydrogenphosphate [cytosol]

755. magnesium diffusion extracellular to periplasm
   magnesium [extracellular space] <=> magnesium [periplasm]

756. magnesium transport via ABC system, periplasmatic
   ATP [cytosol] + Water [cytosol] + magnesium [periplasm] => ADP [cytosol] + proton [cytosol] + magnesium [cytosol] + hydrogenphosphate [cytosol]

757. magnesium transport in/out via permease (no H+), periplasmatic
   magnesium [cytosol] <=> magnesium [periplasm]

758. Misonidazole Glucuronide diffusion extracellular to periplasm
   Misonidazole Glucuronide [extracellular space] <=> Misonidazole Glucuronide [periplasm]

759. Glucuronate transport in via proton symport Misonidazole Glucuronide, periplasmatic
   proton [periplasm] + Misonidazole Glucuronide [periplasm] => proton [cytosol] + Misonidazole Glucuronide [cytosol]

760. beta-glucuronidase reaction product export Misonidazole, periplasmatic
   Misonidazole [cytosol] => Misonidazole [periplasm]

761. Misonidazole diffusion extracellular to periplasm
   Misonidazole [extracellular space] <=> Misonidazole [periplasm]

762. Menaquinone Secretion/ Uptake (Menaquinone 8), periplasmatic
   Menaquinone 8 [cytosol] <=> Menaquinone 8 [periplasm]

763. Menaquinone 8 diffusion extracellular to periplasm
   Menaquinone 8 [extracellular space] <=> Menaquinone 8 [periplasm]

764. Mn2+ diffusion extracellular to periplasm
   Mn2+ [extracellular space] <=> Mn2+ [periplasm]

765. manganese transport in via proton symport, periplasmatic
   proton [periplasm] + Mn2+ [periplasm] => proton [cytosol] + Mn2+ [cytosol]

766. D-Mannitol diffusion extracellular to periplasm
   D-Mannitol [extracellular space] <=> D-Mannitol [periplasm]

767. mannitol transport via PEP:Pyr PTS, periplasmatic
   D-Mannitol [periplasm] + Phosphoenolpyruvate [cytosol] => D-Mannitol 1-phosphate [cytosol] + Pyruvate [cytosol]

768. 3-(n-Morpholino)Propanesulfonic Acid diffusion extracellular to periplasm
   3-(n-Morpholino)Propanesulfonic Acid [extracellular space] <=> 3-(n-Morpholino)Propanesulfonic Acid [periplasm]

769. MOPS transport via ABC system, periplasmatic
   ATP [cytosol] + Water [cytosol] + 3-(n-Morpholino)Propanesulfonic Acid [periplasm] => ADP [cytosol] + proton [cytosol] + 3-(n-Morpholino)Propanesulfonic Acid [cytosol] + hydrogenphosphate [cytosol]

770. Menaquinone 7 secretion, periplasmatic
   Menaquinone 7 [cytosol] => Menaquinone 7 [periplasm]

771. Menaquinone 7 diffusion extracellular to periplasm
   Menaquinone 7 [extracellular space] <=> Menaquinone 7 [periplasm]

772. Morphine 3-Glucuronide diffusion extracellular to periplasm
   Morphine 3-Glucuronide [extracellular space] <=> Morphine 3-Glucuronide [periplasm]

773. Glucuronate transport in via proton symport Morphine 3-Glucuronide, periplasmatic
   proton [periplasm] + Morphine 3-Glucuronide [periplasm] => proton [cytosol] + Morphine 3-Glucuronide [cytosol]

774. Morphine 6-Glucuronide diffusion extracellular to periplasm
   Morphine 6-Glucuronide [extracellular space] <=> Morphine 6-Glucuronide [periplasm]

775. Glucuronate transport in via proton symport Morphine 6-Glucuronide, periplasmatic
   proton [periplasm] + Morphine 6-Glucuronide [periplasm] => proton [cytosol] + Morphine 6-Glucuronide [cytosol]

776. beta-glucuronidase reaction product export Morphine, periplasmatic
   Morphine [cytosol] => Morphine [periplasm]

777. Morphine diffusion extracellular to periplasm
   Morphine [extracellular space] <=> Morphine [periplasm]

778. methanesulfonate diffusion extracellular to periplasm
   methanesulfonate [extracellular space] <=> methanesulfonate [periplasm]

779. methanesulfonate transport via ABC system (periplasm), periplasmatic
   ATP [cytosol] + Water [cytosol] + methanesulfonate [periplasm] => ADP [cytosol] + proton [cytosol] + methanesulfonate [cytosol] + hydrogenphosphate [cytosol]

780. Transport of Thf, Extracellular , periplasmatic
   5-Methyltetrahydrofolate [cytosol] => 5-Methyltetrahydrofolate [periplasm]

781. Metronidazole Beta-D-Glucuronide diffusion extracellular to periplasm
   Metronidazole Beta-D-Glucuronide [extracellular space] <=> Metronidazole Beta-D-Glucuronide [periplasm]

782. Glucuronate transport in via proton symport Metronidazole Beta-D-Glucuronide, periplasmatic
   proton [periplasm] + Metronidazole Beta-D-Glucuronide [periplasm] => proton [cytosol] + Metronidazole Beta-D-Glucuronide [cytosol]

783. beta-glucuronidase reaction product export Metronidazole, periplasmatic
   Metronidazole [cytosol] => Metronidazole [periplasm]

784. Metronidazole diffusion extracellular to periplasm
   Metronidazole [extracellular space] <=> Metronidazole [periplasm]

785. Sodium diffusion extracellular to periplasm
   Sodium [extracellular space] <=> Sodium [periplasm]

786. Nicotinic acid transport by proton symport reversible, periplasmatic
   proton [cytosol] + Nicotinate [cytosol] <=> proton [periplasm] + Nicotinate [periplasm]

787. Nicotinate diffusion extracellular to periplasm
   Nicotinate [extracellular space] <=> Nicotinate [periplasm]

788. Sodium Proton Antiporter (H:Na Is 1:1), periplasmatic
   proton [periplasm] + Sodium [cytosol] <=> proton [cytosol] + Sodium [periplasm]

789. Nicotinamide transport by proton symport reversible, periplasmatic
   proton [cytosol] + Nicotinamide [cytosol] <=> proton [periplasm] + Nicotinamide [periplasm]

790. Nicotinamide diffusion extracellular to periplasm
   Nicotinamide [extracellular space] <=> Nicotinamide [periplasm]

791. Nitrosochloramphenicol diffusion extracellular to periplasm
   Nitrosochloramphenicol [extracellular space] <=> Nitrosochloramphenicol [periplasm]

792. Transport of Ammonium ion, periplasmatic
   Ammonium [periplasm] <=> Ammonium [cytosol]

793. Ammonium diffusion extracellular to periplasm
   Ammonium [extracellular space] <=> Ammonium [periplasm]

794. NMN diffusion extracellular to periplasm
   NMN [extracellular space] <=> NMN [periplasm]

795. NMN permease, periplasmatic
   NMN [periplasm] => NMN [cytosol]

796. Nitrite diffusion extracellular to periplasm
   Nitrite [extracellular space] <=> Nitrite [periplasm]

797. nitrite transport in via proton symport, irreversible, periplasmatic
   proton [periplasm] + Nitrite [periplasm] => proton [cytosol] + Nitrite [cytosol]

798. nitrate transport in via nitrite antiport, periplasmatic
   Nitrite [cytosol] + Nitrate [periplasm] => Nitrite [periplasm] + Nitrate [cytosol]

799. Nitrate diffusion extracellular to periplasm
   Nitrate [extracellular space] <=> Nitrate [periplasm]

800. nitrate transport via ABC system, periplasmatic, EC 3.6.3.26
   ATP [cytosol] + Water [cytosol] + Nitrate [periplasm] => ADP [cytosol] + proton [cytosol] + Nitrate [cytosol] + hydrogenphosphate [cytosol]

801. Nisoldipine (M5) Glucuronide diffusion extracellular to periplasm
   Nisoldipine (M5) Glucuronide [extracellular space] <=> Nisoldipine (M5) Glucuronide [periplasm]

802. Glucuronate transport in via proton symport Nisoldipine (M5) Glucuronide, periplasmatic
   proton [periplasm] + Nisoldipine (M5) Glucuronide [periplasm] => proton [cytosol] + Nisoldipine (M5) Glucuronide [cytosol]

803. beta-glucuronidase reaction product export Nisoldipine (M5), periplasmatic
   Nisoldipine (M5) [cytosol] => Nisoldipine (M5) [periplasm]

804. Nisoldipine (M5) diffusion extracellular to periplasm
   Nisoldipine (M5) [extracellular space] <=> Nisoldipine (M5) [periplasm]

805. Norverapamil Glucuronide diffusion extracellular to periplasm
   Norverapamil Glucuronide [extracellular space] <=> Norverapamil Glucuronide [periplasm]

806. Glucuronate transport in via proton symport Norverapamil Glucuronide, periplasmatic
   proton [periplasm] + Norverapamil Glucuronide [periplasm] => proton [cytosol] + Norverapamil Glucuronide [cytosol]

807. Norverapamil diffusion extracellular to periplasm
   Norverapamil [extracellular space] <=> Norverapamil [periplasm]

808. Nitrazepam, Benzalin, Neozepam diffusion extracellular to periplasm
   Nitrazepam, Benzalin, Neozepam [extracellular space] <=> Nitrazepam, Benzalin, Neozepam [periplasm]

809. N-Hydroxylated Phenacetin Glucuronide diffusion extracellular to periplasm
   N-Hydroxylated Phenacetin Glucuronide [extracellular space] <=> N-Hydroxylated Phenacetin Glucuronide [periplasm]

810. Glucuronate transport in via proton symport N-Hydroxylated Phenacetin Glucuronide, periplasmatic
   N-Hydroxylated Phenacetin Glucuronide [periplasm] + proton [periplasm] => N-Hydroxylated Phenacetin Glucuronide [cytosol] + proton [cytosol]

811. beta-glucuronidase reaction product export N-Hydroxylated Phenacetin, periplasmatic
   N-Hydroxylated Phenacetin [cytosol] => N-Hydroxylated Phenacetin [periplasm]

812. N-Hydroxylated Phenacetin diffusion extracellular to periplasm
   N-Hydroxylated Phenacetin [extracellular space] <=> N-Hydroxylated Phenacetin [periplasm]

813. O2 transport in via diffusion, periplasmatic
   O2 [periplasm] => O2 [cytosol]

814. O2 diffusion extracellular to periplasm
   O2 [extracellular space] <=> O2 [periplasm]

815. octadecanoate (n-C18:0) diffusion extracellular to periplasm
   octadecanoate (n-C18:0) [extracellular space] <=> octadecanoate (n-C18:0) [periplasm]

816. Octadecanoate transport via proton symport, periplasmatic
   proton [periplasm] + octadecanoate (n-C18:0) [periplasm] => proton [cytosol] + octadecanoate (n-C18:0) [cytosol]

817. O-Desmethylepigalantamine Glucuronide diffusion extracellular to periplasm
   O-Desmethylepigalantamine Glucuronide [extracellular space] <=> O-Desmethylepigalantamine Glucuronide [periplasm]

818. Glucuronate transport in via proton symport O-Desmethylepigalantamine Glucuronide, periplasmatic
   proton [periplasm] + O-Desmethylepigalantamine Glucuronide [periplasm] => proton [cytosol] + O-Desmethylepigalantamine Glucuronide [cytosol]

819. beta-glucuronidase reaction product export O-Desmethylepigalantamine, periplasmatic
   O-Desmethylepigalantamine [cytosol] => O-Desmethylepigalantamine [periplasm]

820. O-Desmethylepigalantamine diffusion extracellular to periplasm
   O-Desmethylepigalantamine [extracellular space] <=> O-Desmethylepigalantamine [periplasm]

821. O-Desmethylgalantamine Glucuronide diffusion extracellular to periplasm
   O-Desmethylgalantamine Glucuronide [extracellular space] <=> O-Desmethylgalantamine Glucuronide [periplasm]

822. Glucuronate transport in via proton symport O-Desmethylgalantamine Glucuronide, periplasmatic
   proton [periplasm] + O-Desmethylgalantamine Glucuronide [periplasm] => proton [cytosol] + O-Desmethylgalantamine Glucuronide [cytosol]

823. beta-glucuronidase reaction product export O-Desmethylgalantamine, periplasmatic
   O-Desmethylgalantamine [cytosol] => O-Desmethylgalantamine [periplasm]

824. O-Desmethylgalantamine diffusion extracellular to periplasm
   O-Desmethylgalantamine [extracellular space] <=> O-Desmethylgalantamine [periplasm]

825. Etravarine Monohydroxylated Glucuronide (M7) diffusion extracellular to periplasm
   Etravarine Monohydroxylated Glucuronide (M7) [extracellular space] <=> Etravarine Monohydroxylated Glucuronide (M7) [periplasm]

826. Glucuronate transport in via proton symport Etravarine Monohydroxylated Glucuronide (M7), periplasmatic
   proton [periplasm] + Etravarine Monohydroxylated Glucuronide (M7) [periplasm] => proton [cytosol] + Etravarine Monohydroxylated Glucuronide (M7) [cytosol]

827. beta-glucuronidase reaction product export Etravarine Monohydroxylated (M1  M2  M3), periplasmatic
   Etravarine Monohydroxylated (M1, M2, M3) [cytosol] => Etravarine Monohydroxylated (M1, M2, M3) [periplasm]

828. Etravarine Monohydroxylated (M1, M2, M3) diffusion extracellular to periplasm
   Etravarine Monohydroxylated (M1, M2, M3) [extracellular space] <=> Etravarine Monohydroxylated (M1, M2, M3) [periplasm]

829. Phenobarbital O-Glucuronide diffusion extracellular to periplasm
   Phenobarbital O-Glucuronide [extracellular space] <=> Phenobarbital O-Glucuronide [periplasm]

830. Glucuronate transport in via proton symport Phenobarbital O-Glucuronide, periplasmatic
   proton [periplasm] + Phenobarbital O-Glucuronide [periplasm] => proton [cytosol] + Phenobarbital O-Glucuronide [cytosol]

831. beta-glucuronidase reaction product export P-Hydroxyphenobarbital, periplasmatic
   P-Hydroxyphenobarbital [cytosol] => P-Hydroxyphenobarbital [periplasm]

832. P-Hydroxyphenobarbital diffusion extracellular to periplasm
   P-Hydroxyphenobarbital [extracellular space] <=> P-Hydroxyphenobarbital [periplasm]

833. phenylacetate diffusion extracellular to periplasm
   phenylacetate [extracellular space] <=> phenylacetate [periplasm]

834. phenylacetate transport in via proton symporter, periplasmatic
   proton [periplasm] + phenylacetate [periplasm] <=> proton [cytosol] + phenylacetate [cytosol]

835. Lead diffusion extracellular to periplasm
   Lead [extracellular space] <=> Lead [periplasm]

836. Lead (Pb+2) ABC transporter, periplasmatic
   ATP [cytosol] + Water [cytosol] + Lead [cytosol] => ADP [cytosol] + proton [cytosol] + Lead [periplasm] + hydrogenphosphate [cytosol]

837. p-Cresol diffusion extracellular to periplasm
   p-Cresol [extracellular space] <=> p-Cresol [periplasm]

838. p-cresol transport via proton symport, periplasmatic
   proton [periplasm] + p-Cresol [periplasm] <=> proton [cytosol] + p-Cresol [cytosol]

839. Protoheme diffusion extracellular to periplasm
   Protoheme [extracellular space] <=> Protoheme [periplasm]

840. Heme transport via ABC system, periplasmatic
   ATP [cytosol] + Water [cytosol] + Protoheme [periplasm] => ADP [cytosol] + proton [cytosol] + Protoheme [cytosol] + hydrogenphosphate [cytosol]

841. L-phenylalanine diffusion extracellular to periplasm
   L-phenylalanine [extracellular space] <=> L-phenylalanine [periplasm]

842. L-phenylalanine transport via proton symport, periplasmatic
   proton [periplasm] + L-phenylalanine [periplasm] => proton [cytosol] + L-phenylalanine [cytosol]

843. Transport of L-Phenylalanine  via Diffusion, periplasmatic
   L-phenylalanine [periplasm] <=> L-phenylalanine [cytosol]

844. 3-(3-Hydroxyphenyl)Propionate Glucuronide diffusion extracellular to periplasm
   3-(3-Hydroxyphenyl)Propionate Glucuronide [extracellular space] <=> 3-(3-Hydroxyphenyl)Propionate Glucuronide [periplasm]

845. Glucuronate transport in via proton symport 3-(3-Hydroxyphenyl)Propionate Glucuronide, periplasmatic
   proton [periplasm] + 3-(3-Hydroxyphenyl)Propionate Glucuronide [periplasm] => proton [cytosol] + 3-(3-Hydroxyphenyl)Propionate Glucuronide [cytosol]

846. beta-glucuronidase reaction product export 3-(3-hydroxyphenyl)propionate, periplasmatic
   p-hydroxyphenylpropionic acid [cytosol] => p-hydroxyphenylpropionic acid [periplasm]

847. p-hydroxyphenylpropionic acid diffusion extracellular to periplasm
   p-hydroxyphenylpropionic acid [extracellular space] <=> p-hydroxyphenylpropionic acid [periplasm]

848. Phenacetin Glucuronide diffusion extracellular to periplasm
   Phenacetin Glucuronide [extracellular space] <=> Phenacetin Glucuronide [periplasm]

849. Glucuronate transport in via proton symport Phenacetin Glucuronide, periplasmatic
   proton [periplasm] + Phenacetin Glucuronide [periplasm] => proton [cytosol] + Phenacetin Glucuronide [cytosol]

850. Pimelate diffusion extracellular to periplasm
   Pimelate [extracellular space] <=> Pimelate [periplasm]

851. pimelate transport via diffusion, reversible, periplasmatic
   Pimelate [periplasm] <=> Pimelate [cytosol]

852. phosphate transport via ABC system, periplasmatic
   ATP [cytosol] + Water [cytosol] + hydrogenphosphate [periplasm] => ADP [cytosol] + proton [cytosol] + 2 hydrogenphosphate [cytosol]

853. PIt6b irreversible, periplasmatic
   proton [periplasm] + hydrogenphosphate [periplasm] => proton [cytosol] + hydrogenphosphate [cytosol]

854. PIt7ir, periplasmatic
   3 Sodium [periplasm] + hydrogenphosphate [periplasm] => 3 Sodium [cytosol] + hydrogenphosphate [cytosol]

855. hydrogenphosphate diffusion extracellular to periplasm
   hydrogenphosphate [extracellular space] <=> hydrogenphosphate [periplasm]

856. (R)-Pantothenate diffusion extracellular to periplasm
   (R)-Pantothenate [extracellular space] <=> (R)-Pantothenate [periplasm]

857. Pantothenate sodium symporter, periplasmatic
   Sodium [periplasm] + (R)-Pantothenate [periplasm] => Sodium [cytosol] + (R)-Pantothenate [cytosol]

858. Propionate transport via proton symport reversible, periplasmatic
   proton [cytosol] + Propionate [cytosol] <=> proton [periplasm] + Propionate [periplasm]

859. propionate diffusion extracellular to periplasm
   Propionate [extracellular space] <=> Propionate [periplasm]

860. Diphosphate export via proton symport, periplasmatic
   proton [cytosol] + Diphosphate [cytosol] => proton [periplasm] + Diphosphate [periplasm]

861. Diphosphate diffusion extracellular to periplasm
   Diphosphate [extracellular space] <=> Diphosphate [periplasm]

862. Phenylpropanoate diffusion extracellular to periplasm
   Phenylpropanoate [extracellular space] <=> Phenylpropanoate [periplasm]

863. 3-phenylpropionate transport via proton symport, reversible, periplasmatic
   proton [periplasm] + Phenylpropanoate [periplasm] <=> proton [cytosol] + Phenylpropanoate [cytosol]

864. Probenecid Acyl Beta-D-Glucuronide diffusion extracellular to periplasm
   Probenecid Acyl Beta-D-Glucuronide [extracellular space] <=> Probenecid Acyl Beta-D-Glucuronide [periplasm]

865. Glucuronate transport in via proton symport Probenecid Acyl Beta-D-Glucuronide, periplasmatic
   proton [periplasm] + Probenecid Acyl Beta-D-Glucuronide [periplasm] => proton [cytosol] + Probenecid Acyl Beta-D-Glucuronide [cytosol]

866. beta-glucuronidase reaction product export Probenecid, periplasmatic
   Probenecid [cytosol] => Probenecid [periplasm]

867. Probenecid diffusion extracellular to periplasm
   Probenecid [extracellular space] <=> Probenecid [periplasm]

868. Prontosil Glucuronide diffusion extracellular to periplasm
   Prontosil Glucuronide [extracellular space] <=> Prontosil Glucuronide [periplasm]

869. Glucuronate transport in via proton symport Prontosil Glucuronide, periplasmatic
   proton [periplasm] + Prontosil Glucuronide [periplasm] => proton [cytosol] + Prontosil Glucuronide [cytosol]

870. beta-glucuronidase reaction product export Prontosil, periplasmatic
   Prontosil [cytosol] => Prontosil [periplasm]

871. Prontosil diffusion extracellular to periplasm
   Prontosil [extracellular space] <=> Prontosil [periplasm]

872. Propranolol Glucuronide diffusion extracellular to periplasm
   Propranolol Glucuronide [extracellular space] <=> Propranolol Glucuronide [periplasm]

873. Glucuronate transport in via proton symport Propranolol Glucuronide, periplasmatic
   proton [periplasm] + Propranolol Glucuronide [periplasm] => proton [cytosol] + Propranolol Glucuronide [cytosol]

874. beta-glucuronidase reaction product export Propranolol, periplasmatic
   Propranolol [cytosol] => Propranolol [periplasm]

875. Propranolol diffusion extracellular to periplasm
   Propranolol [extracellular space] <=> Propranolol [periplasm]

876. L-proline diffusion extracellular to periplasm
   L-proline [extracellular space] <=> L-proline [periplasm]

877. Transport of Proline via Pat4, periplasmatic
   L-proline [periplasm] <=> L-proline [cytosol]

878. L-proline transport via ABC system, periplasmatic
   ATP [cytosol] + Water [cytosol] + L-proline [periplasm] => ADP [cytosol] + proton [cytosol] + hydrogenphosphate [cytosol] + L-proline [cytosol]

879. L proline transport in via proton symport, periplasmatic
   proton [periplasm] + L-proline [periplasm] => proton [cytosol] + L-proline [cytosol]

880. Na+/Proline-L Symporter, periplasmatic
   Sodium [periplasm] + L-proline [periplasm] => Sodium [cytosol] + L-proline [cytosol]

881. Paroxetine Mii Glucuronide diffusion extracellular to periplasm
   Paroxetine Mii Glucuronide [extracellular space] <=> Paroxetine Mii Glucuronide [periplasm]

882. Glucuronate transport in via proton symport Paroxetine Mii Glucuronide, periplasmatic
   proton [periplasm] + Paroxetine Mii Glucuronide [periplasm] => proton [cytosol] + Paroxetine Mii Glucuronide [cytosol]

883. beta-glucuronidase reaction product export Paroxetine Mii, periplasmatic
   Paroxetine Mii [cytosol] => Paroxetine Mii [periplasm]

884. Paroxetine Mii diffusion extracellular to periplasm
   Paroxetine Mii [extracellular space] <=> Paroxetine Mii [periplasm]

885. Paroxetine Mi Glucuronide diffusion extracellular to periplasm
   Paroxetine Mi Glucuronide [extracellular space] <=> Paroxetine Mi Glucuronide [periplasm]

886. Glucuronate transport in via proton symport Paroxetine Mi Glucuronide, periplasmatic
   proton [periplasm] + Paroxetine Mi Glucuronide [periplasm] => proton [cytosol] + Paroxetine Mi Glucuronide [cytosol]

887. beta-glucuronidase reaction product export Paroxetine Mi, periplasmatic
   Paroxetine Mi [cytosol] => Paroxetine Mi [periplasm]

888. Paroxetine Mi diffusion extracellular to periplasm
   Paroxetine Mi [extracellular space] <=> Paroxetine Mi [periplasm]

889. pitavastatin-glucuronide diffusion extracellular to periplasm
   pitavastatin-glucuronide [extracellular space] <=> pitavastatin-glucuronide [periplasm]

890. Glucuronate transport in via proton symport pitavastatin-glucuronide, periplasmatic
   proton [periplasm] + pitavastatin-glucuronide [periplasm] => proton [cytosol] + pitavastatin-glucuronide [cytosol]

891. beta-glucuronidase reaction product export pitavastatin, periplasmatic
   pitavastatin [cytosol] => pitavastatin [periplasm]

892. pitavastatin diffusion extracellular to periplasm
   pitavastatin [extracellular space] <=> pitavastatin [periplasm]

893. pravastatin glucuronide diffusion extracellular to periplasm
   pravastatin glucuronide [extracellular space] <=> pravastatin glucuronide [periplasm]

894. Glucuronate transport in via proton symport pravastatin glucuronide, periplasmatic
   proton [periplasm] + pravastatin glucuronide [periplasm] => proton [cytosol] + pravastatin glucuronide [cytosol]

895. beta-glucuronidase reaction product export pravastatin, periplasmatic
   pravastatin [cytosol] => pravastatin [periplasm]

896. pravastatin diffusion extracellular to periplasm
   pravastatin [extracellular space] <=> pravastatin [periplasm]

897. Pyridoxamine diffusion extracellular to periplasm
   Pyridoxamine [extracellular space] <=> Pyridoxamine [periplasm]

898. Pyridoxamine transport via ECF transporter, periplasmatic
   ATP [cytosol] + Water [cytosol] + Pyridoxamine [periplasm] => ADP [cytosol] + proton [cytosol] + hydrogenphosphate [cytosol] + Pyridoxamine [cytosol]

899. Pyridoxine diffusion extracellular to periplasm
   Pyridoxine [extracellular space] <=> Pyridoxine [periplasm]

900. Pyridoxine transport via ECF transporter, periplasmatic
   ATP [cytosol] + Water [cytosol] + Pyridoxine [periplasm] => ADP [cytosol] + proton [cytosol] + hydrogenphosphate [cytosol] + Pyridoxine [cytosol]

901. Pyridoxal diffusion extracellular to periplasm
   Pyridoxal [extracellular space] <=> Pyridoxal [periplasm]

902. Pyridoxal transport via ECF transporter, periplasmatic
   ATP [cytosol] + Water [cytosol] + Pyridoxal [periplasm] => ADP [cytosol] + proton [cytosol] + hydrogenphosphate [cytosol] + Pyridoxal [cytosol]

903. Ubiquinone-8 diffusion extracellular to periplasm
   Ubiquinone-8 [extracellular space] <=> Ubiquinone-8 [periplasm]

904. Lactam N-Glucuronide Of R406 diffusion extracellular to periplasm
   Lactam N-Glucuronide Of R406 [extracellular space] <=> Lactam N-Glucuronide Of R406 [periplasm]

905. Glucuronate transport in via proton symport Lactam N-Glucuronide Of R406, periplasmatic
   proton [periplasm] + Lactam N-Glucuronide Of R406 [periplasm] => proton [cytosol] + Lactam N-Glucuronide Of R406 [cytosol]

906. beta-glucuronidase reaction product export R406, periplasmatic
   R406 [cytosol] => R406 [periplasm]

907. R406 diffusion extracellular to periplasm
   R406 [extracellular space] <=> R406 [periplasm]

908. Glucuronide R529 diffusion extracellular to periplasm
   Glucuronide R529 [extracellular space] <=> Glucuronide R529 [periplasm]

909. Glucuronate transport in via proton symport Glucuronide R529, periplasmatic
   proton [periplasm] + Glucuronide R529 [periplasm] => proton [cytosol] + Glucuronide R529 [cytosol]

910. beta-glucuronidase reaction product export R529, periplasmatic
   R529 [cytosol] => R529 [periplasm]

911. R529 diffusion extracellular to periplasm
   R529 [extracellular space] <=> R529 [periplasm]

912. R788 (Fostamatinib) diffusion extracellular to periplasm
   R788 (Fostamatinib) [extracellular space] <=> R788 (Fostamatinib) [periplasm]

913. regorafenib-N-?î?Ö-glucuronide diffusion extracellular to periplasm
   regorafenib-N-ß-glucuronide [extracellular space] <=> regorafenib-N-ß-glucuronide [periplasm]

914. Glucuronate transport in via proton symport regorafenib-glucuronide, periplasmatic
   proton [periplasm] + regorafenib-N-ß-glucuronide [periplasm] => proton [cytosol] + regorafenib-N-ß-glucuronide [cytosol]

915. beta-glucuronidase reaction product export regorafenib, periplasmatic
   Regorafenib [cytosol] => Regorafenib [periplasm]

916. Regorafenib diffusion extracellular to periplasm
   Regorafenib [extracellular space] <=> Regorafenib [periplasm]

917. Repaglinide Acyl-Beta-D-Glucuronide diffusion extracellular to periplasm
   Repaglinide Acyl-Beta-D-Glucuronide [extracellular space] <=> Repaglinide Acyl-Beta-D-Glucuronide [periplasm]

918. Glucuronate transport in via proton symport Repaglinide Acyl-Beta-D-Glucuronide, periplasmatic
   proton [periplasm] + Repaglinide Acyl-Beta-D-Glucuronide [periplasm] => proton [cytosol] + Repaglinide Acyl-Beta-D-Glucuronide [cytosol]

919. beta-glucuronidase reaction product export Repaglinide, periplasmatic
   Repaglinide [cytosol] => Repaglinide [periplasm]

920. Repaglinide diffusion extracellular to periplasm
   Repaglinide [extracellular space] <=> Repaglinide [periplasm]

921. Riboflavin diffusion extracellular to periplasm
   Riboflavin [extracellular space] <=> Riboflavin [periplasm]

Subsystem: Transport, periplasmatic